One subsystem of SRR9206259.asm1 (Gibbons-Lab/2021_microbiome_course_data), a genome-scale metabolic model of an organism or community that the file does not name: 3 reactions and 1 gene.
The model file names no subsystems; reactions are grouped by the subsystem or pathway that their identifiers have in BiGG, VMH, KEGG or MetaCyc, so a group may be only a fragment of its pathway.

- L-Cysteine <-> D-Cysteine in the cytosol. Cysteine racemase, encoded by k141_61_40.
- L-Methionine <-> D-Methionine in the cytosol. Methionine racemase, encoded by k141_61_40.
- Flavin adenine dinucleotide oxidized + H2O + D-Methionine -> 2-keto-4-methylthiobutyrate + Flavin adenine dinucleotide reduced + Ammonium in the cytosol. D Amino acid dehydrogenase  D met, no gene assigned.

Subsystem: Alternate Carbon and Nitrogen source, D Amino acids Metabolism